EMBL GEMs Atlantibacter hermannii NBRC 105704: Glycolysis / Gluconeogenesis
Organism: Atlantibacter hermannii NBRC 105704
24 reactions and 41 genes.
The model file names no subsystems; reactions are grouped by the subsystem or pathway that their identifiers have in BiGG, VMH, KEGG or MetaCyc, so a group may be only a fragment of its pathway.

1. Alcohol dehydrogenase (ethanol, NADP) (ALCD2y), EC 1.1.1.1, 1.1.1.184, 1.1.1.2
   Ethanol + NADP+ <=> Acetaldehyde + H+ + NADPH  (cytosol)
   Genes: I6G45_RS07150 or I6G45_RS05090 or I6G45_RS04790

2. Enolase (ENO), EC 4.2.1.11
   D-Glycerate 2-phosphate <=> H2O + Phosphoenolpyruvate  (cytosol)
   Genes: eno

3. Pyruvate kinase (PYK), EC 2.7.1.40
   ADP + H+ + Phosphoenolpyruvate => ATP + Pyruvate  (cytosol)
   Genes: pykF or fabF or pyk

4. Pyruvate dehydrogenase (PDH), EC 2.3.1.12
   CoA + NAD+ + Pyruvate => Acetyl-CoA + CO2 + NADH  (cytosol)
   Genes: aceE and aceF and lpdA

5. Phosphoenolpyruvate synthase (PPS), EC 2.7.9.2
   ATP + H2O + Pyruvate => AMP + 2 H+ + Phosphoenolpyruvate + Phosphate  (cytosol)
   Genes: ppsA

6. Glucose-1-phosphatase (G1PPpp), EC 3.1.3.10
   D-Glucose 1-phosphate + H2O => D-Glucose + Phosphate  (periplasm)
   Genes: agp

7. Phosphoglycerate mutase (PGM), EC 5.4.2.12
   D-Glycerate 2-phosphate <=> 3-Phospho-D-glycerate  (cytosol)
   Genes: gpmB or gpmM or cysB or gpmA

8. Phosphoglycerate kinase (PGK), EC 2.7.2.3
   3-Phospho-D-glycerate + ATP <=> 3-Phospho-D-glyceroyl phosphate + ADP  (cytosol)
   Genes: pgk or I6G45_RS13525

9. Glyceraldehyde-3-phosphate dehydrogenase (GAPD), EC 1.2.1.59
   Glyceraldehyde 3-phosphate + NAD+ + Phosphate <=> 3-Phospho-D-glyceroyl phosphate + H+ + NADH  (cytosol)
   Genes: gapA

10. Fructose 6-phosphate aldolase (F6PA), EC 4.1.2
   D-Fructose 6-phosphate <=> Dihydroxyacetone + Glyceraldehyde 3-phosphate  (cytosol)
   Genes: fsa

11. Fructose-bisphosphate aldolase (FBA), EC 4.1.2.13
   D-Fructose 1,6-bisphosphate <=> Dihydroxyacetone phosphate + Glyceraldehyde 3-phosphate  (cytosol)
   Genes: I6G45_RS01105 or fbaA or lsrF or fbaB

12. Triose-phosphate isomerase (TPI), EC 5.3.1.1
   Dihydroxyacetone phosphate <=> Glyceraldehyde 3-phosphate  (cytosol)
   Genes: tpiA or I6G45_RS13525

13. Fructose-bisphosphatase (FBP), EC 3.1.3.11
   D-Fructose 1,6-bisphosphate + H2O => D-Fructose 6-phosphate + Phosphate  (cytosol)
   Genes: glpX or glpX or WP_072042705.1

14. Phosphofructokinase (PFK), EC 2.7.1.11
   ATP + D-Fructose 6-phosphate => ADP + D-Fructose 1,6-bisphosphate + H+  (cytosol)
   Genes: pfkB or pfkA

15. Glucose-6-phosphate isomerase (PGI), EC 5.3.1.9
   D-Glucose 6-phosphate <=> D-Fructose 6-phosphate  (cytosol)
   Genes: pgi

16. Glucose-1-phosphatase (G1PP), EC 3.1.3.10
   D-Glucose 1-phosphate + H2O => D-Glucose + Phosphate  (cytosol)
   Genes: agp

17. Hexokinase (D-glucose:ATP) (HEX1), EC 2.7.1.2
   ATP + D-Glucose => ADP + D-Glucose 6-phosphate + H+  (cytosol)
   Genes: I6G45_RS20015 or mlc or nagC or glk

18. Glucose-6-phosphate phosphatase (G6PP), EC 3.1.3.9
   D-Glucose 6-phosphate + H2O => D-Glucose + Phosphate  (cytosol)
   Genes: I6G45_RS08945

19. 1,4-alpha-glucan branching enzyme (glycogen -> bglycogen) (GLBRAN2), EC 2.4.1.18
   Glycogen => Branching glycogen  (cytosol)
   Genes: glgB

20. Glycogen phosphorylase (GLCP2), EC 2.4.1.1
   Branching glycogen + Phosphate => D-Glucose 1-phosphate  (cytosol)
   Genes: malP or glgP

21. Glucose-1-phosphate adenylyltransferase (GLGC), EC 2.7.7.27
   ATP + D-Glucose 1-phosphate + H+ => ADPglucose + Diphosphate  (cytosol)
   Genes: glgC

22. Glycogen synthase (ADPGlc) (GLCS1), EC 2.4.1.21
   ADPglucose => ADP + Glycogen + H+  (cytosol)
   Genes: glgA

23. Glycogen phosphorylase (GLCP)
   Glycogen + Phosphate => D-Glucose 1-phosphate  (cytosol)
   Genes: malP or glgP

24. Glycogen debranching enzyme (bglycogen -> glycogen) (GLDBRAN2), EC 2.4.1.18
   Branching glycogen => Glycogen  (cytosol)
   Genes: glgX or glgX

Genes: I6G45_RS07150, I6G45_RS05090, I6G45_RS04790, eno, fsa, I6G45_RS01105, fbaA, lsrF, fbaB, glpX, WP_072042705.1, agp, I6G45_RS08945, gapA, glgB, malP, glgP, glgA, glgX, glgC, I6G45_RS20015, mlc, nagC, glk, aceE, aceF, lpdA, pfkB, pfkA, pgi, pgk, I6G45_RS13525, gpmB, gpmM, cysB, gpmA, ppsA, pykF, fabF, pyk, tpiA